562.0 (lanl/friendlyNets): Propanoate metabolism
Organism: Escherichia coli
15 reactions and 25 genes.
The model file names no subsystems; reactions are grouped by the subsystem or pathway that their identifiers have in BiGG, VMH, KEGG or MetaCyc, so a group may be only a fragment of its pathway.

1. (S)-methylmalonyl-CoA carboxy-lyase (propanoyl-CoA-forming) (rxn00672_c0), EC 4.1.1.41, 4.1.1.94, 7.2.4.3
   D-methylmalonyl-CoA + H+ → CO2 + Propionyl-CoA  (cytosol)
   Genes: MCZ6946526.1

2. propanoyl-CoA:oxaloacetate C-propanoyltransferase (thioester-hydrolysing, 1-carboxyethyl-forming) (rxn00679_c0), EC 2.3.3.5, 4.1.3.31
   Propionyl-CoA + H2O + Oxaloacetate → 2-Methylcitrate + CoA + H+  (cytosol)
   Genes: MCZ6948389.1

3. 2-Hydroxybutane-1,2,3-tricarboxylate hydro-lyase (rxn03060_c0), EC 4.2.1.79
   2-Methylcitrate ⇌ cis-2-Methylaconitate + H2O  (cytosol)
   Genes: MCZ6948390.1

4. (2S,3R)-3-Hydroxybutane-1,2,3-tricarboxylate hydro-lyase (rxn03061_c0), EC 4.2.1.99
   Methylisocitrate ⇌ H2O + cis-2-Methylaconitate  (cytosol)
   Genes: MCZ6949313.1 or MCZ6948115.1

5. propanoyl-CoA:formate C-propanoyltransferase (rxn04794_c0), EC 2.3.1.-, 2.3.1.54
   CoA + 2-Oxobutyrate ⇌ Formate + Propionyl-CoA  (cytosol)
   Genes: MCZ6946742.1 or MCZ6947605.1 or MCZ6948971.1 or MCZ6948890.1 or MCZ6946742.1

6. propanoyl-CoA:phosphate propanoyltransferase (rxn00670_c0), EC 2.3.1.-, 2.3.1.222, 2.3.1.8
   Phosphate + Propionyl-CoA ⇌ Propionyl phosphate + CoA  (cytosol)
   Genes: MCZ6945886.1

7. ATP:propanoate phosphotransferase (rxn00985_c0), EC 2.7.2.1, 2.7.2.15
   ATP + Propionate ⇌ ADP + Propionyl phosphate  (cytosol)
   Genes: MCZ6946743.1

8. (2S,3R)-3-hydroxybutane-1,2,3-tricarboxylate pyruvate-lyase (succinate-forming) (rxn00289_c0), EC 4.1.3.30
   Methylisocitrate ⇌ Pyruvate + Succinate  (cytosol)
   Genes: MCZ6948388.1

9. glycerone-phosphate phosphate-lyase (methylglyoxal-forming) (rxn00748_c0), EC 4.2.3.3
   Glycerone-phosphate → 2-Oxopropanal + Phosphate  (cytosol)
   Genes: MCZ6949024.1

10. aldose reductase (methylglyoxal) (rxn01832_c0), EC 1.1.1.-
   NADPH + H+ + 2-Oxopropanal ⇌ Acetol + NADP  (cytosol)
   Genes: MCZ6946638.1

11. Propionyladenylate:CoA propionyltransferase (rxn00675_c0), EC 6.2.1.1, 6.2.1.17
   Propionyladenylate + CoA → AMP + H+ + Propionyl-CoA  (cytosol)
   Genes: MCZ6947711.1

12. Propanoate:CoA ligase (ADP-forming) (rxn00669_c0), EC 6.2.1.13
   Propionate + ATP + CoA → ADP + Phosphate + Propionyl-CoA  (cytosol)
   Genes: MCZ6948391.1

13. Propane-1,2-diol:NAD+ oxidoreductase (rxn01615_c0), EC 1.1.1.77
   1,2-Propanediol + NAD ⇌ NADH + H+ + L-Lactaldehyde  (cytosol)
   Genes: MCZ6946389.1

14. Propane-1,3-diol:NAD+ 1-oxidoreductase (rxn01710_c0), EC 1.1.1.1, 1.1.1.202
   Propanal + NADH + H+ ⇌ Optal + NAD  (cytosol)
   Genes: MCZ6947903.1 or MCZ6948383.1 or MCZ6949272.1 or MCZ6945083.1 or MCZ6947220.1

15. Acetoacetyl-CoA:acetate CoA-transferase (rxn00990_c0), EC 2.8.3.-, 2.8.3.8
   Acetate + Acetoacetyl-CoA ⇌ Acetyl-CoA + Acetoacetate  (cytosol)
   Genes: MCZ6945304.1 or MCZ6945815.1 or MCZ6945304.1 or MCZ6945814.1